One subsystem of AGORA2 Yersinia enterocolitica subsp palearctica PhRBD Ye1, a genome-scale metabolic model of Yersinia enterocolitica subsp palearctica PhRBD Ye1, version 2.01: 13 reactions and 15 genes.

reaction | equation | compartment | EC | gene rule | PMID
adenylsuccinate lyase | N6-(1,2-Dicarboxyethyl)-AMP <-> AMP + Fumarate | cytosol | 4.3.2.2 | (IOK_RS15505 or WP_005158022.1) or (WP_005158022.1 or IOK_RS15505) | -
adenylosuccinate lyase | (S)-2-[5-Amino-1-(5-phospho-D-ribosyl)imidazole-4-carboxamido]succinate <-> 5-Amino-1-(5-Phospho-D-ribosyl)imidazole-4-carboxamide + Fumarate | cytosol | 4.3.2.2 | (IOK_RS15505 or WP_005158022.1) or (WP_005158022.1 or IOK_RS15505) | -
Phosphoribosylaminoimidazolecarboxamide Formyltransferase | 10-Formyltetrahydrofolate + 5-Amino-1-(5-Phospho-D-ribosyl)imidazole-4-carboxamide <-> 5-Formamido-1-(5-phospho-D-ribosyl)imidazole-4-carboxamide + 5,6,7,8-Tetrahydrofolate | cytosol | 2.1.2.3 | 1071969.3.3949_12.peg | -
IMP Cyclohydrolase | H2O + IMP <-> 5-Formamido-1-(5-phospho-D-ribosyl)imidazole-4-carboxamide | cytosol | 2.1.2.3, 3.5.4.10 | 1071969.3.3949_12.peg | -
Glutamine Phosphoribosyldiphosphate Amidotransferase | L-glutamine + H2O + 5-Phospho-alpha-D-ribose 1-diphosphate -> L-glutamate + Diphosphate + 5-Phospho-beta-D-ribosylamine | cytosol | 2.4.2.14 | 1071969.3.910.peg | -
phosphoribosylglycinamide synthetase | ATP + Glycine + 5-Phospho-beta-D-ribosylamine -> ADP + N1-(5-Phospho-D-ribosyl)glycinamide + H+ + phosphate | cytosol | 6.3.4.13 | 1071969.3.3950.peg | -
phosphoribosylglycinamide formyltransferase, irreversible | 10-Formyltetrahydrofolate + N1-(5-Phospho-D-ribosyl)glycinamide -> N2-Formyl-N1-(5-phospho-D-ribosyl)glycinamide + H+ + 5,6,7,8-Tetrahydrofolate | cytosol | 2.1.2.2 | 1071969.3.2221_3.peg or 1071969.3.2763_4.peg | -
Phosphoribosylformylglycinamidine Synthase | ATP + N2-Formyl-N1-(5-phospho-D-ribosyl)glycinamide + L-glutamine + H2O -> ADP + 2-(Formamido)-N1-(5-phospho-D-ribosyl)acetamidine + L-glutamate + H+ + phosphate | cytosol | 6.3.5.3 | 1071969.3.1327_5_6.peg or 1071969.3.1327_5_6.peg | -
phosphoribosylaminoimidazole synthase | ATP + 2-(Formamido)-N1-(5-phospho-D-ribosyl)acetamidine -> ADP + 5-amino-1-(5-phospho-D-ribosyl)imidazole + 2 H+ + phosphate | cytosol | 6.3.3.1 | 1071969.3.2220_8.peg | -
Phosphoribosylaminoimidazole carboxylase | 5-amino-1-(5-phospho-D-ribosyl)imidazole + ATP + Bicarbonate -> 5-amino-1-(5-phospho-D-ribosyl)imidazole-4-carboxylate + ADP + H+ + phosphate | cytosol | 4.1.1.21 | 1071969.3.831_9.peg or 1071969.3.832_22.peg | -
phosphoribosylaminoimidazolesuccinocarboxamide synthase | 5-amino-1-(5-phospho-D-ribosyl)imidazole-4-carboxylate + L-aspartate + ATP -> (S)-2-[5-Amino-1-(5-phospho-D-ribosyl)imidazole-4-carboxamido]succinate + ADP + H+ + phosphate | cytosol | 6.3.2.6 | 1071969.3.2208_10.peg | -
GAR transformylase-T | ATP + Formate + N1-(5-Phospho-D-ribosyl)glycinamide -> ADP + N2-Formyl-N1-(5-phospho-D-ribosyl)glycinamide + H+ + phosphate | cytosol | 2.1.2.- | WP_005163617.1 or IOK_RS06470 | -
Insosine Kinase | ATP + Inosine -> ADP + H+ + IMP | cytosol | 2.7.1.73 | IOK_RS15180 | -

Subsystem: Purine synthesis